Reactions with no subsystem in Salmonella enterica subsp enterica serovar Typhi str CT18
Subsystem of AGORA2 Salmonella enterica subsp enterica serovar Typhi str CT18, a genome-scale metabolic model of Salmonella enterica subsp enterica serovar Typhi str CT18, version 2.01. It holds 32 reactions and 16 genes.

1. ATP synthase (four protons for one ATP), periplasmatic (ATPS4pp)
   ADP [cytosol] + 4 H+ [periplasm] + phosphate [cytosol] => ATP [cytosol] + H2O [cytosol] + 3 H+ [cytosol]

2. cytochrome oxidase bd (ubiquinol-8: 2 protons), periplasmatic (CYTBDpp)
   2 H+ [cytosol] + 0.5 O2 [cytosol] + Ubiquinol-8 [cytosol] => H2O [cytosol] + 2 H+ [periplasm] + Ubiquinone-8 [cytosol]

3. formate dehydrogenase (quinone-8: 2 protons), periplasmatic (FDH2pp)
   Formate [cytosol] + 3 H+ [cytosol] + Ubiquinone-8 [cytosol] => CO2 [cytosol] + 2 H+ [periplasm] + Ubiquinol-8 [cytosol]

4. Fe2 NAD oxidoreductase (FE2DH)
   2 Fe2+ + H+ + NAD+ <=> 2 Fe3+ + NADH  (cytosol)
   Genes: STY0870

5. bio1
   0.0079397 10-Formyltetrahydrofolate + 0.0079397 2-Demethylmenaquinone 8 + 0.0079397 5-Methyltetrahydrofolate + 0.0079397 acyl carrier protein + 0.0018061 Peptidoglycan polymer (n subunits) + 0.0079397 Adenosylcobalamin + 0.26756 L-alanine + 0.0079397 S-Adenosyl-L-methionine + 0.1934 L-arginine + 0.14833 L-asparagine + 0.14833 L-aspartate + 41.2914 ATP + 0.0079397 calcium(2+) + 0.0079397 Chloride + 0.0085871 cardiolipin (tetraoctadecanoyl, n-C18:0) + 0.0085871 cardiolipin (14-methyl-hexadecanoyl, anteiso-C17) + 0.0085871 cardiolipin (15-methyl-hexadecanoyl, iso-C17) + 0.0079397 CoA + 0.0079397 Co2+ + 0.025039 core oligosaccharide lipid A + 0.026124 CTP + 0.0079397 Cu2+ + 0.056954 L-cysteine + 0.012926 dATP + 0.013947 dCTP + 0.013947 dGTP + DNA replication + 0.02504 dTDP-L-rhamnose + 0.012926 dTTP + 0.0079397 FAD + 0.0079397 Fe2+ + 0.0079397 Fe3+ + 0.261 L-glutamine + 0.261 L-glutamate + 0.40933 Glycine + 0.0079397 Reduced glutathione + 0.042403 GTP + 41.257 H+ + 0.081948 L-histidine + 0.27043 L-isoleucine + 0.0079397 potassium + 0.02504 KDO(2)-lipid IV(A) with laurate + 0.34746 L-leucine + 0.3237 L-lysine + 0.1135 L-methionine + 0.0079397 magnesium + 0.0079397 Mn2+ + 0.0079397 Menaquinone 8 + 0.0079397 NAD+ + 0.0079397 NADP+ + 0.0085871 phosphatidylethanolamine (dioctadecanoyl, n-C18:0) + 0.0085871 Phosphatidylethanolamine (14-methyl-hexadecanoyl, anteiso-C17) + 0.0085871 Phosphatidylethanolamine (15-methyl-hexadecanoyl, iso-C17) + 0.0085871 Phosphatidylglycerol (dioctadecanoyl, n-C18:0) + 0.0085871 Phosphatidylglycerol (14-methyl-hexadecanoyl, anteiso-C17) + 0.0085871 Phosphatidylglycerol (15-methyl-hexadecanoyl, iso-C17) + 0.17619 L-phenylalanine + 0.0079397 Protoheme + 0.16103 L-proline + Protein biosynthesis + 0.0079397 Putrescine + 0.0079397 Pyridoxal 5-phosphate + 0.0079397 Ubiquinone-8 + 0.0079397 Riboflavin + RNA transcription + 0.21675 L-serine + 0.0079397 Siroheme + 0.0079397 sulfate + 0.0079397 Spermidine + 0.0079397 5,6,7,8-Tetrahydrofolate + 0.0079397 Thiamine diphosphate + 0.18684 L-threonine + 0.054496 L-tryptophan + 0.11104 L-tyrosine + 0.0018061 Undecaprenyl diphosphate + 0.028225 UTP + 0.30772 L-valine + 0.0079397 Zinc => 0.0072242 Peptidoglycan polymer (n-1 subunits) + 41.257 ADP + 0.0079397 apoprotein + Produced biomass + 0.0079397 Cobinamide + 0.0079397 5,6-Dimethylbenzimidazole + 45.354 H2O + 41.2491 phosphate + 0.18489 Diphosphate  (cytosol)

6. flavin reductase (NAD) (FLVRx), EC 1.5.1.36, 1.5.1.41
   H+ + NADH + Riboflavin => NAD+ + Reduced riboflavin  (cytosol)
   Genes: STY0588

7. frdo (FRDO), EC 1.18.1.2
   Reduced ferredoxin + NADP+ => Oxidized ferredoxin + H+ + NADPH  (cytosol)
   Genes: STY3786

8. hydrogenase (ubiquinone-8: 2 protons), periplasmatic (HYD1pp)
   Hydrogen [cytosol] + 2 H+ [cytosol] + Ubiquinone-8 [cytosol] => 2 H+ [periplasm] + Ubiquinol-8 [cytosol]

9. NADH dehydrogenase (ubiquinone-8 ) (NADH5), EC 1.6.5.3
   H+ + NADH + Ubiquinone-8 => NAD+ + Ubiquinol-8  (cytosol)
   Genes: STY1251 or NP_455703.1

10. NADH dehydrogenase (ubiquinone-8 & 3.5 protons), periplasmatic (NADH6pp)
   4.5 H+ [cytosol] + NADH [cytosol] + Ubiquinone-8 [cytosol] => 3.5 H+ [periplasm] + NAD+ [cytosol] + Ubiquinol-8 [cytosol]

11. Nitrate reductase (Ubiquinol-8), periplasmatic (NO3R1pp)
   2 H+ [cytosol] + Nitrate [cytosol] + Ubiquinol-8 [cytosol] => H2O [cytosol] + 2 H+ [periplasm] + Nitrite [cytosol] + Ubiquinone-8 [cytosol]

12. Cytochrome c nitrite reductase (NTRIR5), EC 1.7.2.2
   6 Ferricytochrome c + 2 H2O + Ammonium <=> 6 Ferrocytochrome C + 8 H+ + Nitrite  (cytosol)
   Genes: STY4475

13. Respiratory nitrate reductase, periplasmic (Ubiquinol), periplasmatic (NO3rPuqpp)
   Nitrate [periplasm] + Ubiquinol-8 [cytosol] => H2O [periplasm] + Nitrite [periplasm] + Ubiquinone-8 [cytosol]

14. Ammonia-forming cytochrome c nitrite reductase, periplasmic (Menaquinol), periplasmatic (NO2rPmqpp)
   2 H+ [periplasm] + 3 Menaquinol 8 [cytosol] + Nitrite [periplasm] => 2 H2O [periplasm] + 3 Menaquinone 8 [cytosol] + Ammonium [periplasm]

15. Hydrogenase (menaquinone8: 2 protons), periplasmatic (HYD2pp)
   Hydrogen [cytosol] + 2 H+ [cytosol] + Menaquinone 8 [cytosol] => 2 H+ [periplasm] + Menaquinol 8 [cytosol]

16. Cytochrome oxidase, proton pump (Menaquinol), periplasmatic (CYOmqpp)
   4 H+ [cytosol] + Menaquinol 8 [cytosol] + 0.5 O2 [cytosol] => H2O [cytosol] + 4 H+ [periplasm] + Menaquinone 8 [cytosol]

17. NADH dehydrogenase (menaquinone-8 & 0 protons) (NADH10), EC 1.6.5.3
   H+ + Menaquinone 8 + NADH => Menaquinol 8 + NAD+  (cytosol)
   Genes: STY1251 or NP_455703.1

18. cytochrome oxidase bd (menaquinol-8: 2 protons), periplasmatic (CYTBD2pp)
   2 H+ [cytosol] + Menaquinol 8 [cytosol] + 0.5 O2 [cytosol] => H2O [cytosol] + 2 H+ [periplasm] + Menaquinone 8 [cytosol]

19. Dimethyl sulfoxide reductase (Menaquinol 8) (DMSOR1), EC 1.8.5.3
   Dimethyl sulfoxide + Menaquinol 8 => Dimethyl sulfide + H2O + Menaquinone 8  (cytosol)
   Genes: STY2774 and STY0962 and (STY0964 or STY4508 or STY2773)

20. Dimethyl sulfoxide reductase (Menaquinol), periplasmatic (DMSORmqpp)
   Dimethyl sulfoxide [periplasm] + Menaquinol 8 [cytosol] => Dimethyl sulfide [periplasm] + H2O [periplasm] + Menaquinone 8 [cytosol]

21. Nitrate reductase (Menaquinol-8), periplasmatic (NO3R2pp)
   2 H+ [cytosol] + Menaquinol 8 [cytosol] + Nitrate [cytosol] => H2O [cytosol] + 2 H+ [periplasm] + Menaquinone 8 [cytosol] + Nitrite [cytosol]

22. Respiratory nitrate reductase, periplasmic (Menaquinol), periplasmatic (NO3rPmqpp)
   Menaquinol 8 [cytosol] + Nitrate [periplasm] => H2O [periplasm] + Menaquinone 8 [cytosol] + Nitrite [periplasm]

23. Ammonia-forming cytochrome c nitrite reductase, periplasmic (Ubiquinol), periplasmatic (NO2rPuqpp)
   2 H+ [periplasm] + Nitrite [periplasm] + 3 Ubiquinol-8 [cytosol] => 2 H2O [periplasm] + Ammonium [periplasm] + 3 Ubiquinone-8 [cytosol]

24. Trimethylamine N-oxide reductase (menaquinol 8) (TMAOR1), EC 1.6.6.9
   H+ + Menaquinol 8 + Trimethylamine N-oxide => H2O + Menaquinone 8 + trimethylamine  (cytosol)
   Genes: STY0962 and STY2774 and (STY4508 or STY2773 or STY0964)

25. Trimethylamine N-oxide reductase menaquinol 8 (extracellular) irreversible, periplasmatic (TMAOR1epp)
   H+ [periplasm] + Menaquinol 8 [cytosol] + Trimethylamine N-oxide [periplasm] => H2O [periplasm] + Menaquinone 8 [cytosol] + trimethylamine [periplasm]

26. Trimethylamine N-oxide reductase demethylmenaquinol 8 (extracellular), periplasmatic (TMAOR2epp)
   2-Demethylmenaquinol 8 [cytosol] + H+ [periplasm] + Trimethylamine N-oxide [periplasm] <=> 2-Demethylmenaquinone 8 [cytosol] + H2O [periplasm] + trimethylamine [periplasm]

27. Hydrogenase (Demethylmenaquinone-8: 2 protons) (HYD3), EC 1.12.99.6
   2-Demethylmenaquinone 8 + Hydrogen => 2-Demethylmenaquinol 8  (cytosol)
   Genes: (STY1914 or STY3318) and (STY3321 or STY1523)

28. Dimethyl sulfoxide reductase (Demethylmenaquinol 8) (DMSOR2), EC 1.8.5.3
   2-Demethylmenaquinol 8 + Dimethyl sulfoxide => 2-Demethylmenaquinone 8 + Dimethyl sulfide + H2O  (cytosol)
   Genes: (STY0964 or STY2773 or STY4508) and STY2774 and STY0962

29. NADH dehydrogenase (demethylmenaquinone-8 & 0 protons) (NADH9), EC 1.6.5.3
   2-Demethylmenaquinone 8 + H+ + NADH => 2-Demethylmenaquinol 8 + NAD+  (cytosol)
   Genes: STY1251 or NP_455703.1

30. Dimethyl sulfoxide reductase (2-demethylmenaquinone), periplasmatic (DMSORdmqpp)
   2-Demethylmenaquinol 8 [cytosol] + Dimethyl sulfoxide [periplasm] => 2-Demethylmenaquinone 8 [cytosol] + Dimethyl sulfide [periplasm] + H2O [periplasm]

31. Trimethylamine N-oxide reductase (demethylmenaquinol 8) (TMAOR2), EC 1.6.6.9
   2-Demethylmenaquinol 8 + H+ + Trimethylamine N-oxide => 2-Demethylmenaquinone 8 + H2O + trimethylamine  (cytosol)
   Genes: STY0962 and STY2774 and (STY4508 or STY2773 or STY0964)

32. sn-glycerol 3-phosphate:quinone oxidoreductase (SNG3PQOR)
   Glycerol 3-phosphate + Chinone <=> Dihydroxyacetone phosphate + Hydroquinone  (cytosol)
   Genes: NP_458227.1

Genes: STY2774, STY0962, STY0964, STY4508, STY2773, STY0870, STY0588, STY3786, STY1914, STY3318, STY3321, STY1523, STY1251, NP_455703.1, STY4475, NP_458227.1